Ubiquinone and other terpenoid-quinone biosynthesis in an organism or community that the file does not name
Subsystem of Model Exported from COBRA Toolbox (emilpaulitz/PCM), a genome-scale metabolic model of an organism or community that the file does not name. It holds 18 reactions and 11 genes.

- [PR010401] Phytyl_diphosphate + Homogentisate → CO2, carbon dioxide + Diphosphate, Pyrophosphate + 2-Methyl-6-phytylquinol in the chloroplast. phytyl-diphosphate:homogentisate phytyltransferase (decarboxylating) (EC 2.5.1.115), encoded by At2g18950. Imported from aragem model, gpr from Uniprot
- S-Adenosylmethionine + 2-Methyl-6-phytylquinol ⇌ Adenosylhomocysteine + H+, proton + 2,3-Dimethyl-5-phytylquinol in the chloroplast. S-adenosyl-L-methionine:2-methyl-6-phytyl-1,4-benzoquinol C3-methyltransferase (EC 2.1.1.295), encoded by At3g63410.
- S-Adenosylmethionine + Demethylphylloquinol ⇌ Adenosylhomocysteine + H+, proton + Phylloquinol in the chloroplast. S-adenosyl-L-methionine:2-phytyl-1,4-naphthoquinol C-methyltransferase (EC 2.1.1.329), encoded by At1g23360.
- 2 H+, proton + Chorismate ⇌ Isochorismate in the chloroplast. chorismate hydroxymutase (EC 5.4.4.2), encoded by At1g18870 or At1g74710.
- alpha-Ketoglutarate, 2-Oxoglutarate + 2 H+, proton + Isochorismate → CO2, carbon dioxide + 2-Succinyl-5-enolpyruvyl-6-hydroxy-3-cyclohexene-1-carboxylate in the chloroplast. 2-succinyl-5-enolpyruvyl-6-hydroxy-3-cyclohexene-1-carboxylate synthase (EC 2.2.1.9), encoded by At1g68890/At1g68900. Imported from aragem model, gpr from Uniprot
- 2-Succinyl-5-enolpyruvyl-6-hydroxy-3-cyclohexene-1-carboxylate → Pyruvate + H+, proton + (1R,6R)-6-Hydroxy-2-succinylcyclohexa-2,4-diene-1-carboxylate in the chloroplast. 2-succinyl-6-hydroxy-2,4-cyclohexadiene-1-carboxylate synthase (EC 4.2.99.20), encoded by At1g68890/At1g68900. Imported from aragem model, gpr from Uniprot
- Adenosine 5-triphosphate + CoA + 3 H+, proton + 2-Succinylbenzoate → Diphosphate, Pyrophosphate + Adenosine 5-monophosphate + 2-Succinylbenzoyl-CoA in the chloroplast. O-succinylbenzoate:CoA ligase (AMP-forming) (EC 6.2.1.26), encoded by At1g30520. Imported from aragem model, gpr from Uniprot
- 2-Succinylbenzoyl-CoA → H2O, water + 1,4-Dihydroxy-2-naphthoyl-CoA in the chloroplast. 4-(2-carboxyphenyl)-4-oxobutanoyl-CoA dehydratase (cyclizing) (EC 4.1.3.36), no gene assigned. Evidence and GPR from Uniprot or BRENDA
- NADPH + H+, proton + 2-Phytyl-1,4-naphthoquinone ⇌ NADP+ + Demethylphylloquinol in the chloroplast. NADPH:demethylphylloquinone oxidoreductase (EC 1.6.5.12), encoded by At5g08740.
- S-Adenosylmethionine + 6-Geranylgeranyl-2-methylbenzene-1,4-diol ⇌ Adenosylhomocysteine + H+, proton + 6-Geranylgeranyl-2,3-dimethylbenzene-1,4-diol in the chloroplast. S-adenosyl-L-methionine:6-geranylgeranyl-2-methylbenzene-1,4-diol C3-methyltransferase (EC 2.1.1.295), encoded by At3g63410.
- NADH + H+, proton + Phylloquinone → NAD+ + Phylloquinol in the chloroplast. NADH:phylloquinone oxidoreductase (EC 1.6.5.2), no gene assigned. Evidence and GPR from Uniprot or BRENDA
- (1R,6R)-6-Hydroxy-2-succinylcyclohexa-2,4-diene-1-carboxylate → H2O, water + 2-Succinylbenzoate in the chloroplast. (1R,6R)-6-hydroxy-2-succinylcyclohexa-2,4-diene-1-carboxylate hydrolyase (2-succinylbenzoate-forming) (EC 4.2.1.113), encoded by At1g68890/At1g68900. Imported from aragem model, gpr from Uniprot
- 2,3-Dimethyl-5-phytylquinol ⇌ gamma-Tocopherol in the chloroplast. gamma-tocopherol lyase (decyclizing) (EC 5.5.1.24), encoded by At4g32770.
- S-Adenosylmethionine + gamma-Tocopherol → Adenosylhomocysteine + H+, proton + alpha-Tocopherol in the chloroplast. S-adenosyl-L-methionine:gamma-tocopherol 5-O-methyltransferase (EC 2.1.1.95), encoded by At1g64970. Imported from aragem model, gpr from Uniprot
- 2-Methyl-6-phytylquinol ⇌ delta-Tocopherol in the chloroplast. delta-tocopherol lyase (decyclizing) (EC 5.5.1.24), encoded by At4g32770.
- S-Adenosylmethionine + delta-Tocopherol → Adenosylhomocysteine + H+, proton + beta-Tocopherol in the chloroplast. S-adenosyl-L-methionine:delta-tocopherol 5-O-methyltransferase (EC 2.1.1.95), encoded by At1g64970. Imported from aragem model, gpr from Uniprot
- Geranylgeranyl_diphosphate + Homogentisate → CO2, carbon dioxide + Diphosphate, Pyrophosphate + 6-Geranylgeranyl-2-methylbenzene-1,4-diol in the chloroplast. geranylgeranyl-diphosphate:homogentisate geranylgeranyltransferase (EC 2.5.1.116), no gene assigned. Imported from aragem model, gpr from Uniprot
- [PR010401] Phytyl_diphosphate + 2-Carboxy-1,4-naphthoquinone → CO2, carbon dioxide + Diphosphate, Pyrophosphate + 2-Phytyl-1,4-naphthoquinone in the chloroplast. phytyl-diphosphate:2-carboxy-1,4-naphthoquinone phytyltransferase (EC 2.5.1.130), encoded by At1g60600. Evidence and GPR from Uniprot or BRENDA